Cholesterol biosynthesis 1 (Bloch pathway) in Homo sapiens
Subsystem of human (SysBioChalmers/EnzymeConstrained_humanModels), a genome-scale metabolic model of Homo sapiens. It holds 27 reactions and 20 genes.

reaction | equation | compartment | EC | gene rule | PMID
HMR_1440 | 2 H+ + HMG-CoA + 2 NADPH -> (R)-mevalonate + CoA + 2 NADP+ | cytosol | 1.1.1.34 | HMGCR | -
HMR_1445 | (R)-mevalonate + ATP -> (R)-5-phosphomevalonate + ADP | cytosol | 2.7.1.36 | MVK | -
HMR_1448 | (R)-5-diphosphomevalonate + ADP <-> (R)-5-phosphomevalonate + ATP | cytosol | 2.7.4.2 | PMVK | -
HMR_1454 | isopentenyl-pPP -> dimethylallyl-PP | cytosol | 5.3.3.2 | (IDI1) or (IDI2) | -
Farnesyl-Diphosphate:Farnesyl-Diphosphate Farnesyltransferase | PPi + presqualene-PP <-> 2 farnesyl-PP | cytosol | 2.5.1.21 | FDFT1 | -
Presqualene-Diphosphate Diphosphate-Lyase (Reducing, Squalene-Forming) | H+ + NADPH + presqualene-PP -> NADP+ + PPi + squalene | cytosol | 2.5.1.21 | FDFT1 | -
HMR_1470 | H+ + NADPH + O2 + squalene -> H2O + NADP+ + squalene 2,3-oxide | cytosol | 1.14.13.132 | SQLE | -
HMR_1473 | squalene 2,3-oxide -> lanosterol | cytosol | 5.4.99.7 | LSS | -
Sterol 14Alpha-Demethylase | H+ + lanosterol + NADPH + O2 -> 4,4-dimethyl-14alpha-hydroxymethyl-5alpha-cholesta-8,24-dien-3beta-ol + H2O + NADP+ | cytosol | 1.14.13.70 | CYP51A1 | -
Sterol 14Alpha-Demethylase | 4,4-dimethyl-14alpha-hydroxymethyl-5alpha-cholesta-8,24-dien-3beta-ol + H+ + NADPH + O2 -> 4,4-dimethyl-14alpha-formyl-5alpha-cholesta-8,24-dien-3beta-ol + 2 H2O + NADP+ | cytosol | 1.14.13.70 | CYP51A1 | -
Sterol 14Alpha-Demethylase | 4,4-dimethyl-14alpha-formyl-5alpha-cholesta-8,24-dien-3beta-ol + H+ + NADPH + O2 -> 4,4-dimethyl-5alpha-cholesta-8,14,24-trien-3beta-ol + formate + H2O + NADP+ | cytosol | 1.14.13.70 | CYP51A1 | -
HMR_1484 | 4,4-dimethyl-5alpha-cholesta-8,14,24-trien-3beta-ol + H+ + NADPH -> 14-demethyllanosterol + NADP+ | cytosol | 1.3.1.70 | (LBR) or (TM7SF2) | -
Methylsterol Monooxygenase | 14-demethyllanosterol + H+ + NADPH + O2 -> 4alpha-hydroxymethyl-4beta-methyl-5alpha-cholesta-8,24-dien-3beta-ol + H2O + NADP+ | cytosol | 1.14.13.72 | (MSMO1) or (FAXDC2) | -
Methylsterol Monooxygenase | 4alpha-hydroxymethyl-4beta-methyl-5alpha-cholesta-8,24-dien-3beta-ol + H+ + NADPH + O2 -> 4alpha-formyl-4beta-methyl-5alpha-cholesta-8,24-dien-3beta-ol + 2 H2O + NADP+ | cytosol | 1.14.13.72 | (MSMO1) or (FAXDC2) | -
Methylsterol Monooxygenase | 4alpha-formyl-4beta-methyl-5alpha-cholesta-8,24-dien-3beta-ol + H+ + NADPH + O2 -> 4alpha-carboxy-4beta-methyl-5alpha-cholesta-8,24-dien-3beta-ol + H2O + NADP+ | cytosol | 1.14.13.72 | (MSMO1) or (FAXDC2) | -
3Beta-Hydroxysteroid-4Alpha-Carboxylate 3-Dehydrogenase (Decarboxylating) | 4alpha-carboxy-4beta-methyl-5alpha-cholesta-8,24-dien-3beta-ol + NADP+ -> 3-keto-4-methylzymosterol + CO2 + H+ + NADPH | cytosol | 1.1.1.170 | (NSDHL) or (MAGEA2B) | -
3Beta-Hydroxysteroid 3-Dehydrogenase | 3-keto-4-methylzymosterol + 3 H+ + NADP+ <-> 4alpha-methylzymosterol + NADPH | cytosol | 1.1.1.270 | HSD17B7 | -
Methylsterol Monooxygenase | 4alpha-methylzymosterol + H+ + NADPH + O2 -> 4alpha-hydroxymethyl-5alpha-cholesta-8,24-dien-3beta-ol + H2O + NADP+ | cytosol | 1.14.13.72 | (MSMO1) or (FAXDC2) | -
Methylsterol Monooxygenase | 4alpha-hydroxymethyl-5alpha-cholesta-8,24-dien-3beta-ol + H+ + NADPH + O2 -> 4alpha-formyl-5alpha-cholesta-8,24-dien-3beta-ol + 2 H2O + NADP+ | cytosol | 1.14.13.72 | (MSMO1) or (FAXDC2) | -
Methylsterol Monooxygenase | 4alpha-formyl-5alpha-cholesta-8,24-dien-3beta-ol + H+ + NADPH + O2 -> 4alpha-carboxy-5alpha-cholesta-8,24-dien-3beta-ol + H2O + NADP+ | cytosol | 1.14.13.72 | (MSMO1) or (FAXDC2) | -
3Beta-Hydroxysteroid-4Alpha-Carboxylate 3-Dehydrogenase (Decarboxylating) | 4alpha-carboxy-5alpha-cholesta-8,24-dien-3beta-ol + NADP+ -> 5alpha-cholesta-8,24-dien-3-one + CO2 + H+ + NADPH | cytosol | 1.1.1.170 | NSDHL | -
3Beta-Hydroxysteroid 3-Dehydrogenase | 5alpha-cholesta-8,24-dien-3-one + H+ + NADPH -> NADP+ + zymosterol | cytosol | 1.1.1.270 | HSD17B7 | -
HMR_1512 | zymosterol -> 5alpha-cholesta-7,24-dien-3beta-ol | cytosol | 5.3.3.5 | EBP | -
HMR 1516 | 5alpha-cholesta-7,24-dien-3beta-ol + H+ + NADPH + O2 -> 7-dehydrodesmosterol + 2 H2O + NADP+ | cytosol | 1.14.21.6 | SC5D | -
HMR_1519 | 7-dehydrodesmosterol + H+ + NADPH -> desmosterol + NADP+ | cytosol | 1.3.1.21 | DHCR7 | -
HMR_1526 | desmosterol + H+ + NADPH -> cholesterol + NADP+ | cytosol | 1.3.1.72 | DHCR24 | -
HMR_1496 | 4alpha-carboxy-4beta-methyl-5alpha-cholesta-8,24-dien-3beta-ol + NAD+ -> 3-keto-4-methylzymosterol + CO2 + H+ + NADH | cytosol | 1.1.1.170 | NSDHL | -

Genes: HMGCR, MVK, PMVK, IDI1, IDI2, FDFT1, SQLE, LSS, CYP51A1, LBR, TM7SF2, MSMO1, FAXDC2, NSDHL, MAGEA2B, HSD17B7, EBP, SC5D, DHCR7, DHCR24